SRR9275158.asm1 (Gibbons-Lab/2021_microbiome_course_data): genome-scale metabolic model of an organism or community that the file does not name
File SRR9275158.asm1.xml.gz in the GitHub repository Gibbons-Lab/2021_microbiome_course_data.
Description: This model was built with CarveMe version 1.5.1

The model has 2610 reactions, 1590 metabolites and 716 genes. Metabolites by compartment: cytosol 1056, periplasm 275, extracellular space 259.
The model file names no subsystems; reactions are grouped by the subsystem or pathway that their identifiers have in BiGG, VMH, KEGG or MetaCyc, so a group may be only a fragment of its pathway.

Subsystems (reactions, genes):
- Exchange and demand reactions: 253, 0
- Transport, Inner Membrane: 225, 76
- Transport: 138, 88
- Alternate Carbon Metabolism: 130, 104
- Cofactor and Prosthetic Group Biosynthesis: 124, 106
- Nucleotide Salvage Pathway: 116, 65
- Transport, Outer Membrane Porin: 109, 5
- Glycerophospholipid metabolism: 102, 14
- PHAs Metabolism: 94, 3
- Inorganic Ion Transport and Metabolism: 60, 49
- Transport, Outer Membrane: 54, 10
- Reactions with no subsystem: 48, 34
- Nucleotide Metabolism: 47, 17
- Cell Envelope Biosynthesis: 44, 34
- Transport, extracellular: 42, 31
- Arginine and proline metabolism: 40, 24
- Amino Acid Metabolism: 34, 24
- Fatty Acid Metabolism: 31, 10
- Methionine Metabolism: 30, 20
- Murein Recycling: 29, 15
- Glycolysis / Gluconeogenesis: 29, 45
- Purine and Pyrimidine Biosynthesis: 28, 33
- Oxidative Phosphorylation: 26, 32
- Membrane Lipid Metabolism: 24, 10
- Valine, leucine, and isoleucine metabolism: 22, 18
- Tyrosine, Tryptophan, and Phenylalanine Metabolism: 22, 26
- Cofactor and Prosthetic Group Metabolism: 22, 24
- Folate Metabolism: 19, 22
- Pyrimidine metabolism: 19, 7
- Histidine metabolism: 18, 17
- Cysteine Metabolism: 17, 23
- Butanoate metabolism: 17, 17
- Pyruvate metabolism: 17, 23
- Amino acids and related molecules: 17, 11
- Transport, solvent extrusion: 17, 7
- Threonine and Lysine Metabolism: 16, 18
- Pentose phosphate pathway: 16, 19
- Citric Acid Cycle: 15, 15
- Glycine and Serine Metabolism: 14, 17
- Nitrogen metabolism: 12, 9
- Murein Biosynthesis: 11, 5
- Carbohydrates and related molecules: 11, 7
- Xenobiotic tolerance: 11, 4
- Carbohydrate Metabolism: 10, 6
- Purine metabolism: 10, 7
- ATP-driven transport: 10, 7
- Alanine and Aspartate Metabolism: 9, 15
- Glycine, serine and threonine metabolism: 9, 10
- Valine, leucine and isoleucine degradation: 9, 5
- Nucleotides: 8, 8
- Iron uptake and metabolism: 8, 2
- Polyprenyl Metabolism: 8, 4
- Lipid Metabolism: 8, 4
- Glutamate metabolism: 8, 16
- Metabolite Repair: 8, 2
- Central Metabolism: 7, 9
- Nucleotides and nucleic acids: 7, 3
- Transport of unknown mechanism: 7, 1
- Alternate Carbon, Levulinate Metabolism: 7, 2
- Fructose and mannose metabolism: 7, 10
- Lipids: 7, 7
- Aromatic Compound degradation: 7, 7
- Alternate Carbon and Nitrogen source, Amines and Polyamines Metabolism: 7, 2
- Starch and sucrose metabolism: 7, 7
- Fatty acid activation: 7, 7
- Mannan Metabolism: 7, 1
- Fatty Acid Degradation: 6, 8
- Propanoate metabolism: 6, 5
- Vitamins and Cofactor Biosynthesis: 6, 4
- Secondary transporters: 6, 6
- Galactose metabolism: 6, 5
- NAD Metabolism: 6, 4
- Aromatic Compounds Degradation, B Ketoadipate pathway: 5, 0
- Transport, ABC system: 5, 4
- Glyoxylate Metabolism: 5, 4
- 4 hydroxyphenylacetate catabolism: 5, 1
- Lysine biosynthesis: 5, 4
- Methylglyoxal Metabolism: 5, 7
- Energy Production and Conversion: 5, 4
- Redox Metabolism: 5, 6
- Pyrimidine catabolism: 5, 5
- Glyoxylate and dicarboxylate metabolism: 5, 6
- Folate biosynthesis: 5, 3
- Xylan Metabolism: 5, 3
- Anaplerotic Reactions: 5, 6
- Selenoamino acid metabolism: 4, 5
- Alginate biosynthesis: 4, 2
- Heavy Metal Tolerance: 4, 1
- Sterol Biosynthesis: 4, 1
- Fatty acid synthesis: 4, 7
- TCA cycle: 4, 8
- Terpenoid backbone biosynthesis: 4, 3
- Riboflavin metabolism: 3, 6
- Thiamine metabolism: 3, 2
- Sulfur metabolism: 3, 4
- Other Amino Acid Metabolism: 3, 2
- Phenylalanine, tyrosine and tryptophan biosynthesis: 3, 3
- Membrane bioenergetics: 3, 3
- One carbon pool by folate: 3, 4
- Stickland Reaction: 3, 2
- Inositol phosphate metabolism: 3, 3
- Alternate Carbon: 2, 1
- Pantothenate and CoA biosynthesis: 2, 2
- Ubiquinone and other terpenoid-quinone biosynthesis: 2, 1
- Benzoate degradation: 2, 1
- Aromatic Acid Breakdown: 2, 2
- aminophosphonate metabolism: 2, 2
- Phosphonate and phosphinate metabolism: 2, 2
- Coenzymes and prosthetic groups: 2, 2
- Purine metabolism (De novo): 2, 2
- Glycerolipid metabolism: 2, 4
- Tryptophan metabolism: 2, 3
- beta-Alanine metabolism: 2, 2
- Nicotinate and nicotinamide metabolism: 2, 2
- Aromatic Compounds Degradation, Phenylacetyl CoA Catabolom: 2, 1
- Phosphate and sulfur: 2, 0
- Cholesterol metabolism: 2, 3
- Putative Transporters: 2, 2
- Glucan Metabolism: 2, 2
- Glutathione metabolism: 2, 2
- Nitrite metabolism: 2, 2
- Tyrosine metabolism: 2, 1
- Amino acid metabolism: Valine, Leucine and Isoleucine biosynthesis: 2, 1
- Channel-type facilitator: 2, 5
- Cell Wall/Membrane/Envelope Metabolism: 2, 2
- Biomass and maintenance functions: 2, 2
- Gluconeogenesis: 2, 0
- Inorganic polyphosphates metabolism: 2, 1
- Aminosugar metabolism: 2, 3
- Urea cycle and metabolism of amino groups: 1, 1
- Cofactor and Prosthetic Group Biosynthesis, Thiamine Metabolism: 1, 0
- PHB byosynthesis: 1, 1
- Pentose and glucuronate interconversions: 1, 1
- Alternate Carbon, Butanediol Metabolism: 1, 1
- Vitamins & Cofactor Biosynthesis: 1, 0
- Amino acid metabolism: Cysteine and Methionine metabolism: 1, 1
- IMP Biosynthesis: 1, 2
- 1 2 Propanediol Catabolism: 1, 2
- Lysine degradation: 1, 0
- Alanine, aspartate and glutamate metabolism: 1, 1
- Cell Envelope Biosynthesis, Cellulose Metabolism: 1, 1
- Other function: 1, 1
- Alternate Carbon and Nitrogen source, D Amino acids Metabolism: 1, 0
- Alternate Carbon and Nitrogen source, Ectoine Metabolism: 1, 0
- Pyrimidine Biosynthesis: 1, 1
- Alternate Carbon, Ascorbate and Aldarate Metabolism: 1, 0
- Methionine Salvage: 1, 0
- Energy Metabolism: 1, 2
- Methane metabolism: 1, 2
- Oxidoreduction of electron transfer metabolites: 1, 1
- Vitamin B12 and protoheme metabolism: 1, 1
- Photorespiration/Glyoxylate Degredation: 1, 1
- Calvin cycle/Pentose phosphate pathway: 1, 0
- Phenylacetyl-CoA pathway: 1, 1
- Teichoic acid biosynthesis: 1, 1
- Sulfite metabolism: 1, 0
- Citrate cycle (TCA cycle): 1, 1
- Fatty acid elongation: 1, 5
- Laminarine Metabolism: 1, 1
- Membrane Metabolism: 1, 2
- Photosynthesis: 1, 1
- Cofactor and Prosthetic Group Biosynthesis, Terpenoid backbone biosynthesis: 1, 1
- Inositol Metabolism: 1, 1
- Cofactor biosynthesis: Folate biosynthesis: 1, 2
- Respiratory chain: 1, 6
- Other: 1, 0
- Porphyrin and chlorophyll metabolism: 1, 1
- Phenylalanine metabolism: 1, 0
- Glyoxylate Biosynthesis: 1, 0
- CoA Biosynthesis: 1, 1
- Translation: 1, 1
- ROS Detoxification: 1, 1
- Glycogen and sucrose metabolism: 1, 1
- FUM transport: 1, 1
- Thiamin Biosynthesis: 1, 1

Biomass reaction Biomass reaction: 0.000223 10-Formyltetrahydrofolate + 0.513689 L-Alanine + 0.000223 S-Adenosyl-L-methionine + 0.295792 L-Arginine + 0.241055 L-Asparagine + 0.241055 L-Aspartate + 54.1248 ATP + 0.005205 Calcium + 0.005205 Chloride + 0.000576 Coenzyme A + 0.0001 Co2+ + 0.133508 CTP + 0.000709 Copper + 0.09158 L-Cysteine + 0.026166 DATP + 0.027017 DCTP + 0.027017 DGTP + 0.026166 DTTP + 0.000223 Flavin adenine dinucleotide oxidized + 0.006715 Fe2+ + 0.007808 Iron (Fe3+) + 0.26316 L-Glutamine + 0.26316 L-Glutamate + 0.612638 Glycine + 0.215096 GTP + 48.6015 H2O + 0.094738 L-Histidine + 0.290529 L-Isoleucine + 0.195193 Potassium + 0.450531 L-Leucine + 0.343161 L-Lysine + 0.153686 L-Methionine + 0.008675 Magnesium + 0.000223 5,10-Methylenetetrahydrofolate + 0.000691 Manganese + 0.0001 Menaquinol 8 + 0.001831 Nicotinamide adenine dinucleotide + 0.000447 Nicotinamide adenine dinucleotide phosphate + 0.185265 L-Phenylalanine + 0.221055 L-Proline + 0.000223 Pyridoxal 5'-phosphate + 0.000223 Riboflavin C17H20N4O6 + 0.215792 L-Serine + 0.004338 Sulfate + 0.000223 5,6,7,8-Tetrahydrofolate + 0.000223 Thiamine diphosphate + 0.253687 L-Threonine + 0.056843 L-Tryptophan + 0.137896 L-Tyrosine + 0.1 Undecaprenyl-diphospho-N-acetylmuramoyl-(N-acetylglucosamine)-L-ala-D-glu-meso-2,6-diaminopimeloyl-D-ala-D-ala + 0.144104 UTP + 0.423162 L-Valine + 0.000341 Zinc => 53.95 ADP + 53.95 H+ + 53.9457 Phosphate + 0.773903 Diphosphate